386585.154 (emmamglass/ProbioticsAndWomensHealth), a genome-scale metabolic model of Escherichia coli O157:H7 str. Sakai: subsystems with one or two reactions
The model file names no subsystems; reactions are grouped by the subsystem or pathway that their identifiers have in BiGG, VMH, KEGG or MetaCyc, so a group may be only a fragment of its pathway.
Identifiers like eco:b0782 are KEGG genes, often of other species, which seem to stand in for this genome's matching genes.

molybdenum cofactor biosynthesis
1. ATP:molybdopterin adenylyltransferase (rxn16574_c), EC 2.7.7.75
   Molybdopterin + ATP ⇌ 5'-O-{[({[(5aR,8R,9aR)-2-amino-4-oxo-6-sulfanyl-7-sulfido-3,5,5a,8,9a,10-hexahydro-4H-pyrano[3,2-g]pteridin-8-yl]methoxy}phosphinato)oxy]phosphinato}adenosine + PPi  (cytosol)
   Genes: eco:b0782 or eco:b0009 or rpne:NCTC8284_03738
2. Adenylyl-Molybdopterin:Molybdate Molybdate Transferase (Amp-Forming) (rxn16583_c), EC 2.10.1.1
   Molybdate + 5'-O-{[({[(5aR,8R,9aR)-2-amino-4-oxo-6-sulfanyl-7-sulfido-3,5,5a,8,9a,10-hexahydro-4H-pyrano[3,2-g]pteridin-8-yl]methoxy}phosphinato)oxy]phosphinato}adenosine + H+ ⇌ Mo-molybdopterin + H2O + AMP  (cytosol)
   Genes: ahi:VU14_06270 or aai:AARI_04680 or ecs:ECs0905 or ssal:SPISAL_00235 or iva:Isova_2221 or pis:Pisl_0991

pyruvate fermentation to acetate and lactate I
1. Pyruvate Dehydrogenase (rxn30418_c), EC 1.2.1.-, 1.2.1.M10, 1.2.4.1
   CoA + NAD + Pyruvate ⇌ Acetyl-CoA + NADH + CO2  (cytosol)
   Genes: ecf:ECH74115_0123 or ece:Z0125 or eco:b0114

superpathway of cytosolic glycolysis (plants), pyruvate dehydrogenase and TCA cycle
1. 2-Oxoglutarate dehydrogenase complex (rxn17745_c), EC 1.2.1.M9, 1.2.4.2, 1.8.1.4
   NAD + CoA + 2-Oxoglutarate ⇌ NADH + CO2 + Succinyl-CoA  (cytosol)
   Genes: ecf:ECH74115_0123 or eco:b0726 or eco:b0727

cyanate degradation
1. Carbonic acid hydro-lyase (rxn37640_c), EC 4.2.1.1
   H2CO3 + H+ ⇌ H2O + CO2  (cytosol)
   Genes: dar:Daro_0099 or eco:b0339 or asip:AQUSIP_11000 or ece:Z0137

Biosynthesis of ansamycins
1. 1-deoxy-1-imino-D-erythrose 4-phosphate synthase (rxn38499_c), EC 2.2.1.1
   Aminofructose 6-phosphate + ribose-5-phosphate ⇌ Iminoerythrose 4-phosphate + Sedoheptulose7-phosphate  (cytosol)
   Genes: ecs:ECs3810 or ecs:ECs3327 or apv:Apar_0129

Kdo transfer to lipid IVA III (Chlamydia)
1. Cmp-3-Deoxy-D-Manno-Oct-2-Ulosonate:(Kdo)2-Lipid Iva 3-Deoxy-D-Manno-Oct-2-Ulosonate Transferase [(2->8) Glycosidic Bond-Forming] (rxn16607_c), EC 2.4.99.14
   CMP-KDO + kdo2-lipid iva ⇌ Kdo3-lipid IVA + CMP + H+  (cytosol)
   Genes: hhl:Halha_2401 or eco:b3633 or hor:Hore_18890

glycerol degradation V
1. Phosphoenolpyruvate:glycerone phosphotransferase (rxn00745_c), EC 2.7.1.121
   Phosphoenolpyruvate + Glycerone → Glycerone-phosphate + Pyruvate  (cytosol)
   Genes: arca:HC352_05765 or lxl:KDY119_01360 or lne:FZC33_06400 or parr:EOJ32_14045 or ece:Z1970 or ece:Z1971 or frp:AX769_12110 or ece:Z1969

lactose degradation II
1. 3-Ketolactose Hydrolase (rxn38162_c), EC 3.2.1.23
   3-Ketolactose + H2O ⇌ 3-Keto-beta-D-galactose + beta-D-Glucose  (cytosol)
   Genes: sur:STAUR_1759 or ece:Z0440

Styrene degradation
1. Acrylamidase (rxn38278_c), EC 3.5.1.4
   Acrylamide + H2O → Acrylate + NH3  (cytosol)
   Genes: vei:Veis_0353 or lagg:B0E33_10030
2. 2-Hydroxy-6-oxoocta-2,4,7-trienoate formylhydrolase (rxn03663_c), EC 3.7.1.9
   2-Hydroxy-6-oxoocta-2,4,7-trienoate + H2O → H+ + Acrylate + Oxopent-4-enoate  (cytosol)
   Genes: this:HZT40_13305

superpathway of (Kdo)2-lipid A biosynthesis
1. D-Arabinose-5-Phosphate Aldose-Ketose-Isomerase (rxn32044_c), EC 5.3.1.13
   D-Ribulose5-phosphate ⇌ D-Arabinose5-phosphate  (cytosol)
   Genes: eco:b2708 or ece:Z4560

Caprolactam degradation
1. epsilon-Caprolactone lactonohydrolase (rxn02663_c), EC 3.1.1.-, 3.1.1.17
   2-Oxepanone + H2O → 6-Hydroxyhexanoate + H+  (cytosol)
   Genes: atn:FM020_16520 or kphy:AOZ06_24390 or lmoi:VV02_16325 or lmoi:VV02_08280
2. N-cyclohexylformamide hydro-lyase (rxn04023_c), EC 4.2.1.103
   N-Cyclohexylformamide + H+ ⇌ Cyclohexyl isocyanide + H2O  (cytosol)
   Genes: tgr:Tgr7_1680 or sqz:FQU76_29230 or aja:AJAP_16760

citrate lyase activation
1. Atp:3'-Dephospho-Coa 5-Triphosphoribosyltransferase (rxn09320_c), EC 2.4.2.52, 2.7.8.25
   Dephospho-CoA + ATP ⇌ 2'-(5''-triphosphoribosyl)-3'-dephospho-CoA + Adenine  (cytosol)
   Genes: ece:Z0757 or adp:NCTC12871_00519 or auh:AWM75_07060

Flavone and flavonol biosynthesis
1. beta-D-glucuronoside glucuronosohydrolase (rxn15725_c), EC 3.2.1.31
   Luteolin 7-O-[beta-D-glucuronosyl-(1->2)-beta-D-glucuronide]-4'-O-beta-D- glucuronide + H2O ⇌ Luteolin 7-O-beta-D-diglucuronide + beta-D-Glucuronic acid  (cytosol)
   Genes: ecg:E2348C_1702 or ece:Z2621

beta-alanine biosynthesis II
1. Propionate--Coa Ligase (rxn28089_c), EC 6.2.1.1, 6.2.1.17
   Propionate + ATP + CoA → Propionyl-CoA + PPi + AMP + H+  (cytosol)
   Genes: ece:Z0430 or hyb:Q5W_03760 or ece:Z5668

Arachidonic acid metabolism
1. Glutathione: 15-HPETE oxidoreductase (rxn04841_c), EC 1.11.1.9
   15(S)-HPETE + 2 GSH → Oxidized glutathione + 15(S)-HETE + H2O  (cytosol)
   Genes: ece:Z2739
2. Glutathione: 5-HPETE oxidoreductase (rxn04840_c), EC 1.11.1.9
   5(S)-HPETE + 2 GSH → 5-HETE + H2O + Oxidized glutathione  (cytosol)
   Genes: ece:Z2739

enterobacterial common antigen biosynthesis
1. Udp-N-Acetyl-D-Glucosamine:Undecaprenyl-Phosphate N-Acetyl-D-Glucosamine Phosphotransferase (rxn08040_c), EC 2.7.8.33
   UDP-N-acetylglucosamine + Undecaprenylphosphate ⇌ Undecaprenyl diphospho N-acetyl-glucosamine + UMP  (cytosol)
   Genes: gur:Gura_3046 or ece:Z5295

polymyxin resistance
1. 4-Deoxy-4-Formamido-L-Arabinose-Phosphoundecaprenol Amidohydrolase (rxn07477_c), EC 3.5.1.-
   Undecaprenyl phosphate alpha-L-Ara4FN + H2O ⇌ Undecaprenyl phosphate alpha-L-Ara4N + Formate  (cytosol)
   Genes: ece:Z3514

Biosynthesis of siderophore group nonribosomal peptides
1. Isochorismate pyruvate-hydrolase (rxn02177_c), EC 3.3.2.1
   H2O + Isochorismate ⇌ 2,3-Dihydroxy-2,3-dihydrobenzoate + Pyruvate  (cytosol)
   Genes: eco:b0595
2. (2S,3S)-2,3-dihydro-2,3-dihydroxybenzoate:NAD+ oxidoreductase (rxn38076_c), EC 1.3.1.28
   NAD + 2,3-Dihydroxy-2,3-dihydrobenzoate → 2,3-Dihydroxybenzoate + NADH + H+  (cytosol)
   Genes: ece:Z0738

Carbon fixation pathways in prokaryotes
1. Propanoyl-Coa:Nadp+ 2-Oxidoreductase, Nucleus (rxn35427_c), EC 1.3.1.-, 1.3.1.84
   NADP + Propionyl-CoA ⇌ NADPH + H+ + Acrylyl-CoA  (cytosol)
   Genes: ece:Z4612

N-Glycan biosynthesis
1. Dolichyl-phosphate beta-glucosyltransferase (rxn31867_c), EC 2.4.1.117
   Dolichyl phosphate + UDP-glucose + H+ ⇌ Dolichyl beta-D-glucosyl phosphate + UDP  (cytosol)
   Genes: fal:FRAAL1864

Steroid hormone biosynthesis
1. Estrone 3-sulfate sulfohydrolase (rxn02798_c), EC 3.1.6.1, 3.1.6.2
   Estrone 3-sulfate + H2O → Estrone + Sulfate + H+  (cytosol)
   Genes: pcay:FRD00_07775 or vir:X953_15095 or hrr:HZS55_14625 or gim:F1728_19830 or cpe:CPE0231

superpathway of seleno-compound metabolism
1. O3-Acetyl-L-serine acetate-lyase (adding hydrogen sulfide) (rxn35480_c), EC 2.5.1.47
   O-Acetyl-L-serine + Selenide ⇌ Acetate + Selenocysteine  (cytosol)
   Genes: pfla:Pflav_073950 or eco:b2414

Naphthalene degradation
1. Alcohol:Nad+ Oxidoreductase (rxn31891_c), EC 1.1.1.1
   (2-Naphthyl)methanol + NAD ⇌ 2-Naphthaldehyde + NADH + H+  (cytosol)
   Genes: pnl:PNK_1829 or ece:Z0456 or ecs:ECs2082 or hya:HY04AAS1_1631 or msl:Msil_1821 or eco:b1241 or trb:HB776_05105 or ece:Z5010
2. 1-Hydroxymethylnaphthalene:Nad+ Oxidoreductase (rxn04726_c), EC 1.1.1.1
   1-Naphthalenemethanol + NAD ⇌ 1-Naphthaldehyde + NADH + H+  (cytosol)
   Genes: pnl:PNK_1829 or ece:Z0456 or ecs:ECs2082 or hya:HY04AAS1_1631 or msl:Msil_1821 or eco:b1241 or trb:HB776_05105 or ece:Z5010

Retinol metabolism
1. Retinol Dehydrogenase (rxn32074_c), EC 1.1.1.1, 1.1.1.105
   Retinol + NAD ⇌ Retinal + NADH + H+  (cytosol)
   Genes: pnl:PNK_1829 or ece:Z0456 or ecs:ECs2082 or hya:HY04AAS1_1631 or msl:Msil_1821 or trb:HB776_05105

Steroid degradation
1. Cholesterol:Nad+ 3-Oxidoreductase (rxn16758_c), EC 1.1.1.145, 5.3.3.1
   Cholesterol + NAD ⇌ Cholestenone + NADH + H+  (cytosol)
   Genes: kbs:EPA93_33540
2. Androsta-1,4-Diene-3,17-Dione,Nadh:Oxygen Oxidoreductase (9Alpha-Hydroxylating) (rxn16701_c), EC 1.14.13.142
   1,4-Androstadiene-3,17-dione + NADH + O2 + H+ → 9alpha-Hydroxyandrosta-1,4-diene-3,17-dione + H2O + NAD  (cytosol)
   Genes: svt:SVTN_35880

Penicillin and cephalosporin biosynthesis
1. Cephalosporin-C acetylhdrolase (rxn02196_c), EC 3.1.1.41
   Cephalosporin C + H2O ⇌ Deacetylcephalosporin C + Acetate + H+  (cytosol)
   Genes: psyh:D0S48_10490

Phosphonate and phosphinate metabolism
1. acetyl-CoA:demethylphosphinothricin N-acetyltransferase (rxn14043_c), EC 2.3.1.-, 2.3.1.183
   Demethylphosphinothricin + Acetyl-CoA ⇌ N-Adpt + CoA + H+  (cytosol)
   Genes: strc:AA958_19955

unsaturated, even numbered fatty acid beta-oxidation
1. Atech2 (rxn32636_c), EC 4.2.1.119, 4.2.1.17, 4.2.1.55
   3-Hydroxybutanoyl-CoA ⇌ H2O + Crotonyl-CoA  (cytosol)
   Genes: dex:HWD60_13890

Ethylbenzene degradation
1. R05506 (rxn33363_c), EC 2.3.1.-, 2.3.1.16
   Benzoyl acetyl-CoA + CoA ⇌ Benzoyl-CoA + Acetyl-CoA  (cytosol)
   Genes: ece:Z5366 or ece:Z3605

trehalose degradation I (low osmolarity)
1. R06113 (rxn15074_c), EC 3.2.1.122, 3.2.1.93
   H2O + Trehalose 6-phosphate ⇌ beta-D-Glucose + beta-D-Glucose 6-phosphate  (cytosol)
   Genes: elp:P12B_c3817 or ece:Z5177 or ece:Z5849

Biosynthesis of 12-, 14- and 16-membered macrolides
1. rxn04316 (rxn04316_c), EC 2.4.1.-
   dTDP-L-olivose + Oleandolide ⇌ L-Olivosyl-oleandolide + dTDP  (cytosol)
   Genes: ag:CAA05642

Glycosphingolipid biosynthesis - ganglio series
1. N-Acetyl-D-galactosaminyl-(N-acetylneuraminyl)-D-galactosyl-D- glucosylceramide N-acetylhexosaminohydrolase (rxn15478_c), EC 3.2.1.52
   GM2 + H2O ⇌ GM3 + N-Acetyl-beta-D-galactosamine  (cytosol)
   Genes: gdj:Gdia_1396

fructoselysine and psicoselysine degradation
1. rxn11510 (rxn11510_c), EC 2.7.1.-, 2.7.1.218
   fructoselysine + ATP ⇌ Fructoselysine 6-phosphate + ADP + H+  (cytosol)
   Genes: ecs:ECs4224 or ece:Z4735

Biosynthesis of type II polyketide products
1. rxn04527 (rxn04527_c)
   (S)-DNPA + 2 H+ ⇌ 5-Deoxodihydrokalafungin  (cytosol)
   Genes: sdv:BN159_2506

ribose phosphorylation
1. D-Ribose Pyranase (rxn11775_c), EC 5.-.-.-, 5.4.99.-, 5.4.99.62
   Ribose ⇌ beta-D-Ribofuranose  (cytosol)
   Genes: eco:b3748

S-methyl-5'-thioadenosine degradation III
1. S-Methyl-5'-Thioadenosine Amidohydrolase (rxn16503_c), EC 3.5.4.31
   H2O + H+ + 5-Methylthioadenosine ⇌ 5'-Deoxy-5'-methylthioinosine + NH3  (cytosol)
   Genes: barc:AOA65_0827

type IV lipoteichoic acid biosynthesis (S. pneumoniae)
1. choline transport via diffusion (extracellular to periplasm) (rxn08214_c)
   Choline [extracellular] ⇌ Choline [cytosol]

iron reduction and absorption
1. RXN-9458.ce (rxn25583_c)
   2 Fe2+ [extracellular] ⇌ 2 Fe2+ [cytosol]

L-lysine biosynthesis I
1. L-Aspartate-4-Semialdehyde Hydro-Lyase (Adding Pyruvate And Cyclizing) (rxn01644_c), EC 4.2.1.52
   Pyruvate + L-Aspartate4-semialdehyde → Dihydrodipicolinate + 2 H2O + H+  (cytosol)

nitrate reduction I (denitrification)
1. Trans-Rxn0-239.Cp (rxn09004_c)
   Nitrite [extracellular] + Nitrate [extracellular] ⇌ Nitrite [cytosol] + Nitrate [cytosol]